De Novo Triacylglycerol Biosynthesis TG(a-21:0/22:0/i-13:0) (SMP0038202, PW039106)

Organism: Homo sapiens
Category: Metabolic

Description:
A triglyceride (TG, triacylglycerol, TAG, or triacylglyceride) is an ester derived from glycerol and three fatty acids. Triglycerides are the main constituents of body fat in humans and other animals, as well as vegetable fat. They are also present in the blood to enable the bidirectional transference of adipose fat and blood glucose from the liver, and are a major component of human skin oils. (Wikipedia) De novo biosynthesis of triglycerides is also known as the phosphatidic acid pathway, and it is mainly associated with the liver and adipose tissue. All membrane-localized enzymes are coloured dark green in the image. First, dihydroxyacetone phosphate (or glycerone phosphate) from glycolysis is used by the cytosolic enzyme glycerol-3-phosphate dehydrogenase [NAD(+)] to synthesize sn-glycerol 3-phosphate. Second, the mitochondrial outer membrane enzyme glycerol-3-phosphate acyltransferase esterifies an acyl-group to the sn-1 position of sn-glycerol 3-phosphate to form 1-acyl-sn-glycerol 3-phosphate (lysophosphatidic acid or LPA). The next three steps are localized to the endoplasmic reticulum membrane. The enzyme 1-acyl-sn-glycerol-3-phosphate acyltransferase converts LPA into phosphatidic acid (1,2-diacyl-sn-glycerol 3-phosphate) by esterifying an acyl-group to the sn-2 position of the glycerol backbone. Next, magnesium-dependent phosphatidate phosphatase catalyzes the conversion of phosphatidic acid into diacylglycerol. Last, the enzyme diacylglycerol O-acyltransferase synthesizes triacylglycerol from diacylglycerol and a fatty acyl-CoA.

Reactions:
1. NADH + Dihydroxyacetone phosphate + Hydrogen Ion => NAD + Glycerol 3-phosphate; catalysed by Glycerol-3-phosphate dehydrogenase [NAD(+)], cytoplasmic (GPD1)
2. Anteisoheneicosanoyl-CoA + Glycerol 3-phosphate => Coenzyme A + LPA(a-21:0/0:0); catalysed by Glycerol-3-phosphate acyltransferase 1, mitochondrial (GPAM)
3. Docosanoyl-CoA + LPA(a-21:0/0:0) => Coenzyme A + PA(a-21:0/22:0); catalysed by 1-acyl-sn-glycerol-3-phosphate acyltransferase alpha (AGPAT1)
4. Water + PA(a-21:0/22:0) => DG(a-21:0/22:0/0:0) + Phosphate; catalysed by Phosphatidate phosphatase LPIN1 (LPIN1)
5. Isotridecanoyl-CoA + DG(a-21:0/22:0/0:0) => Coenzyme A + TG(a-21:0/22:0/i-13:0); catalysed by Diacylglycerol O-acyltransferase 1 (DGAT1)

Linked pathways:
Glycolysis via Dihydroxyacetone phosphate

Proteins:
Glycerol-3-phosphate acyltransferase 1, mitochondrial (GPAM, Q9HCL2); Glycerol-3-phosphate dehydrogenase [NAD(+)], cytoplasmic (GPD1, P21695); 1-acyl-sn-glycerol-3-phosphate acyltransferase alpha (AGPAT1, Q99943); Diacylglycerol O-acyltransferase 1 (DGAT1, O75907); Phosphatidate phosphatase LPIN1 (LPIN1, Q14693)

Metabolites:
Anteisoheneicosanoyl-CoA; Coenzyme A; DG(a-21:0/22:0/0:0); Dihydroxyacetone phosphate; Docosanoyl-CoA; Glycerol 3-phosphate; Hydrogen Ion; Isotridecanoyl-CoA; LPA(a-21:0/0:0); NAD; NADH; PA(a-21:0/22:0); Phosphate; TG(a-21:0/22:0/i-13:0); Water

References:
PMID 18238778, PMID 21873652, PMID 16214399, PMID 8944226, PMID 24549054, PMID 7772607, PMID 14702039, PMID 17974005